A KEGG organism pathway
Organism: Dysgonomonas sp. HDW5B (Prokaryotes > Bacteria > Bacteroidota > Dysgonomonas)
The steps and any description are KEGG's general ones. This genome's genes are matched to them by orthology.
Only part of this genome's gene assignments is listed here.

## Reaction sequence 1
1. D-Mannose => D-Mannose 6-phosphate. ATP + D-Mannose <=> ADP + D-Mannose 6-phosphate (R01326, EC 2.7.1.1). Catalysed by hexokinase: G7051_04905.
2. D-Mannose 6-phosphate <=> D-Mannose 1-phosphate (R01818, EC 5.4.2.8). Catalysed by phosphomannomutase: glmM (G7051_05055).
3. D-Mannose 1-phosphate => GDP-mannose. GTP + D-Mannose 1-phosphate <=> Diphosphate + GDP-mannose (R00885, EC 2.7.7.13). Catalysed by mannose-1-phosphate guanylyltransferase: G7051_05945.

## Reaction sequence 2
1. GDP-mannose => GDP-4-dehydro-6-deoxy-D-mannose. GDP-mannose <=> GDP-4-dehydro-6-deoxy-D-mannose + H2O (R00888, EC 4.2.1.47). Catalysed by GDPmannose 4,6-dehydratase: gmd (G7051_03520).
2. GDP-4-dehydro-6-deoxy-D-mannose => GDP-L-fucose. GDP-L-fucose + NADP+ <=> GDP-4-dehydro-6-deoxy-D-mannose + NADPH + H+ (R05692, EC 1.1.1.271). Catalysed by GDP-L-fucose synthase: G7051_03515.

## Further reactions
D-Fructose 6-phosphate <=> D-Mannose 6-phosphate. D-Mannose 6-phosphate <=> D-Fructose 6-phosphate (R00772, EC 5.3.1.8). Catalysed by mannose-6-phosphate isomerase: G7051_02375.
D-Fructose => D-Fructose 6-phosphate. ATP + D-Fructose <=> ADP + D-Fructose 6-phosphate (R00760, EC 2.7.1.1, 2.7.1.4). Catalysed by hexokinase: G7051_04905; fructokinase: G7051_17965.
D-Fructose 6-phosphate => D-Fructose 1,6-bisphosphate. ATP + D-Fructose 6-phosphate <=> ADP + D-Fructose 1,6-bisphosphate (R00756, EC 2.7.1.11). Catalysed by 6-phosphofructokinase 1: pfkA (G7051_13405).
D-Fructose 1,6-bisphosphate => D-Fructose 6-phosphate. D-Fructose 1,6-bisphosphate + H2O <=> D-Fructose 6-phosphate + Orthophosphate (R00762, EC 3.1.3.11). Catalysed by fructose-1,6-bisphosphatase I: fbp (G7051_15760).
D-Fructose 6-phosphate <=> D-Fructose 1,6-bisphosphate. Diphosphate + D-Fructose 6-phosphate <=> Orthophosphate + D-Fructose 1,6-bisphosphate (R00764, EC 2.7.1.90). Catalysed by diphosphate-dependent phosphofructokinase: G7051_16495.
D-Fructose 1,6-bisphosphate <=> D-Glyceraldehyde 3-phosphate. D-Fructose 1,6-bisphosphate <=> Glycerone phosphate + D-Glyceraldehyde 3-phosphate (R01068, EC 4.1.2.13). Catalysed by fructose-bisphosphate aldolase, class II: G7051_14050; fructose-bisphosphate aldolase, class I: G7051_15160.
D-Glyceraldehyde 3-phosphate <=> Glycerone phosphate (R01015, EC 5.3.1.1). Catalysed by triosephosphate isomerase (TIM): G7051_06605.
D-Fructose 1-phosphate <=> Glycerone phosphate + D-Glyceraldehyde (R02568, EC 4.1.2.13). Catalysed by fructose-bisphosphate aldolase, class II: G7051_14050; fructose-bisphosphate aldolase, class I: G7051_15160.
1,4-beta-D-Mannan => D-Mannose. 1,4-beta-D-Mannan + (n-1) H2O <=> n D-Mannose (R01332, EC 3.2.1.78). Catalysed by mannan endo-1,4-beta-mannosidase: G7051_02830, G7051_02870, G7051_02875; mannan endo-1,4-beta-mannosidase: G7051_02845.
Fructan => D-Fructose. Fructan(n+1) + H2O <=> D-Fructose + Fructan(n) (R00879, EC 3.2.1.80). Catalysed by fructan beta-fructosidase: G7051_17975.
L-Rhamnose <=> L-Rhamnulose (R02437, EC 5.3.1.14). Catalysed by L-rhamnose isomerase: G7051_00995.
L-Rhamnulose => L-Rhamnulose 1-phosphate. ATP + L-Rhamnulose <=> ADP + L-Rhamnulose 1-phosphate (R03014, EC 2.7.1.5). Catalysed by rhamnulokinase: G7051_01000, G7051_15480.
L-Rhamnulose 1-phosphate => (S)-Lactaldehyde + Glycerone phosphate. L-Rhamnulose 1-phosphate <=> Glycerone phosphate + (S)-Lactaldehyde (R02263, EC 4.1.2.19). Catalysed by rhamnulose-1-phosphate aldolase: rhaD (G7051_00980).
alpha-D-Glucose <=> D-Fructose (R00878, EC 5.3.1.5). Catalysed by xylose isomerase: xylA (G7051_09420).
L-Fucose <=> L-Fuculose (R03163, EC 5.3.1.25, 5.3.1.3). Catalysed by L-fucose/D-arabinose isomerase: G7051_15490.
D-Allose 6-phosphate <=> D-Allulose 6-phosphate (R09030, EC 5.3.1.6). Catalysed by ribose 5-phosphate isomerase B: rpiB (G7051_16755).

Name of this pathway: Fructose and mannose metabolism - Dysgonomonas sp. HDW5B
KEGG pathway dyh00051
Class: Metabolism > Carbohydrate metabolism

## Modules complete in this genome
GDP-L-Fuc biosynthesis, GDP-Man => GDP-L-Fuc (M01016)
GDP-Man biosynthesis, Man => GDP-Man (M01015)
GDP-Man biosynthesis, Fru-6P => GDP-Man (M01000)
